Lipopolysaccharide biosynthesis in Escherichia coli 6 0172
Subsystem of AGORA2 Escherichia coli 6 0172, a genome-scale metabolic model of Escherichia coli 6 0172, version 2.01. It holds 30 reactions and 33 genes.

1. 3-deoxy-D-manno-octulosonic-acid 8-phosphate synthease, reversible (KDOPSr), EC 2.5.1.55
   D-Arabinose 5-phosphate + H2O + Phosphoenolpyruvate <-> 3-Deoxy-D-manno-octulosonate 8-phosphate + phosphate  (cytosol)
   Genes: BC30_RS16220

2. 3-deoxy-manno-octulosonate-8-phosphatase (KDOPP), EC 3.1.3.45
   H2O + 3-Deoxy-D-manno-octulosonate 8-phosphate -> 3-Deoxy-D-manno-2-octulosonate + phosphate  (cytosol)
   Genes: BC30_RS05430

3. 3-deoxy-manno-octulosonate cytidylyltransferase (KDOCT2), EC 2.7.7.38
   CTP + 3-Deoxy-D-manno-2-octulosonate -> CMP-3-deoxy-D-manno-octulosonate + Diphosphate  (cytosol)
   Genes: (BC30_RS19190 or WP_000011613.1) or (BC30_RS14975 or WP_000922446.1 or BC30_RS0124715 or WP_000890958.1)

4. 3-deoxy-D-manno-octulosonic acid transferase (CDOSKT), EC 2.4.99.13
   CMP-3-deoxy-D-manno-octulosonate + KDO-lipid IV(A) <-> CMP + H+ + KDO(2)-lipid IV(A)  (cytosol)

5. Endotoxin Synthesis (lauroyl transferase) (EDTXS1), EC 2.3.1.-
   Dodecanoyl-ACP (n-C12:0ACP) + KDO(2)-lipid IV(A) -> acyl carrier protein + KDO(2)-lipid IV(A) with laurate  (cytosol)
   Genes: BC30_RS12595 or BC30_RS09680 or BC30_RS17510 or BC30_RS00170

6. Endotoxin Synthesis (myristoyl transferase) (EDTXS2), EC 2.3.1.-
   KDO(2)-lipid IV(A) with laurate + Myristoyl-ACP (n-C14:0ACP) -> acyl carrier protein + KDO(2)-lipid (A)  (cytosol)

7. heptosyltransferase I (LPS core synthesis) (HEPT1), EC 2.4.1.-
   ADP-L-glycero-D-manno-heptose + KDO(2)-lipid (A) -> ADP + H+ + heptosyl-kdo2-lipidA  (cytosol)
   Genes: BC30_RS03370

8. heptosyltransferase II (LPS core synthesis) (HEPT2), EC 2.4.1.-
   ADP-L-glycero-D-manno-heptose + heptosyl-kdo2-lipidA -> ADP + H+ + heptosyl-heptosyl-kdo2-lipidA  (cytosol)
   Genes: BC30_RS03375

9. LPS heptose kinase I (LPS core synthesis) (HEPK1), EC 2.7.1.166
   ATP + heptosyl-heptosyl-kdo2-lipidA -> ADP + H+ + phospho-heptosyl-heptosyl-kdo2-lipidA  (cytosol)
   Genes: BC30_RS03340

10. heptosyltransferase III (LPS core synthesis) (HEPT3), EC 2.4.1.-
   ADP-L-glycero-D-manno-heptose + phospho-heptosyl-heptosyl-kdo2-lipidA -> ADP + H+ + heptosyl-phospho-heptosyl-heptosyl-kdo2-lipidA  (cytosol)
   Genes: BC30_RS03330

11. LPS heptose kinase II (LPS core synthesis) (HEPK2), EC 2.7.1.167
   ATP + heptosyl-phospho-heptosyl-heptosyl-kdo2-lipidA -> ADP + H+ + phospho-heptosyl-phospho-heptosyl-heptosyl-kdo2-lipidA  (cytosol)
   Genes: BC30_RS03350

12. 3-deoxy-D-manno-octulosonic acid transferase III (LPS core biosynthesis) (MOAT3C), EC 2.4.99.12
   CMP-3-deoxy-D-manno-octulosonate + phospho-heptosyl-phospho-heptosyl-heptosyl-kdo2-lipidA -> CMP + H+ + kdo-phospho-heptosyl-phospho-heptosyl-heptosyl-kdo2-lipidA  (cytosol)

13. rhamnosyltransferase I (LPS core biosynthesis) (RHAT1), EC 2.4.1.-
   dTDP-L-rhamnose + kdo-phospho-heptosyl-phospho-heptosyl-heptosyl-kdo2-lipidA -> dTDP + H+ + inner core oligosaccharide lipid A (E coli)  (cytosol)

14. glucosyltransferase I (LPS core synthesis) (GLCTR1), EC 2.4.1.-
   inner core oligosaccharide lipid A (E coli) + UDPglucose -> glucosyl-inner core oligosaccharide lipid A + H+ + UDP  (cytosol)
   Genes: BC30_RS03335

15. galactosyltransferase I (LPS core synthesis) (GALT1), EC 2.4.1.-
   glucosyl-inner core oligosaccharide lipid A + UDPglucose -> galactosyl-glucosyl-inner core oligosaccharide lipid A + H+ + UDP  (cytosol)

16. glucosyltransferase II (LPS core synthesis) (GLCTR2), EC 2.4.1.-
   galactosyl-glucosyl-inner core oligosaccharide lipid A + UDPglucose -> glucosyl-galactosyl-glucosyl-inner core oligosaccharide lipid A + H+ + UDP  (cytosol)
   Genes: BC30_RS03345

17. glucosyltransferase III (LPS core synthesis) (GLCTR3), EC 2.4.1.-
   glucosyl-galactosyl-glucosyl-inner core oligosaccharide lipid A + UDPglucose -> glucosyl-glucosyl-galactosyl-glucosyl-inner core oligosaccharide lipid A + H+ + UDP  (cytosol)

18. heptosyltransferase IV (LPS core synthesis) (HEPT4), EC 2.4.1.56
   ADP-L-glycero-D-manno-heptose + glucosyl-glucosyl-galactosyl-glucosyl-inner core oligosaccharide lipid A -> ADP + core oligosaccharide lipid A + H+  (cytosol)
   Genes: BC30_RS03360

19. 3-deoxy-D-manno-octulosonic acid transferase (MOAT), EC 2.4.99.12
   CMP-3-deoxy-D-manno-octulosonate + 2,3,23-Tetrakis(beta-hydroxymyristoyl)-D-glucosaminyl-1,6-beta-D-glucosamine 1,4-bisphosphate -> CMP + H+ + KDO-lipid IV(A)  (cytosol)

20. sedoheptulose 7-phosphate isomerase (reversible) (S7PIr), EC 5.3.1.-
   Sedoheptulose 7-phosphate <-> D-Glycero-D-manno-heptose 7-phosphate  (cytosol)

21. D-glycero-D-manno-heptose 7-phosphate kinase (GMHEPK), EC 2.7.1.167, 2.7.7.70
   ATP + D-Glycero-D-manno-heptose 7-phosphate -> ADP + D-Glycero-D-manno-heptose 1,7-bisphosphate + H+  (cytosol)

22. D-glycero-D-manno-heptose 1,7-bisphosphate phosphatase (GMHEPPA), EC 3.1.3.82, 3.1.3.83
   D-Glycero-D-manno-heptose 1,7-bisphosphate + H2O -> D-Glycero-D-manno-heptose 1-phosphate + phosphate  (cytosol)
   Genes: BC30_RS23000 or WP_001302045.1

23. D-glycero-D-manno-hepose 1-phosphate adenyltransferase (GMHEPAT), EC 2.7.1.167, 2.7.7.70
   ATP + D-Glycero-D-manno-heptose 1-phosphate + H+ -> ADP-D-glycero-D-manno-heptose + Diphosphate  (cytosol)

24. ADP-D-glycero-D-manno-heptose epimerase (AGMHE), EC 5.1.3.20
   ADP-D-glycero-D-manno-heptose -> ADP-L-glycero-D-manno-heptose  (cytosol)
   Genes: BC30_RS03380 or (WP_010917885.1 or WP_001301833.1)

25. dTDP-4-dehydrorhamnose reductase, reversible (TDPDRRr), EC 1.1.1.133
   dTDP-4-dehydro-6-deoxy-L-mannose(2-) + H+ + NADPH <-> dTDP-L-rhamnose + NADP+  (cytosol)

26. UDP-3-O-acetylglucosamine deacetylase (UHGADA), EC 3.5.1.108
   H2O + UDP-3-O-(3-hydroxytetradecanoyl)-N-acetylglucosamine -> Acetate + UDP-3-O-(3-hydroxytetradecanoyl)-D-glucosamine  (cytosol)
   Genes: BC30_RS23485 or WP_000595482.1

27. UDP-3-O-(3-hydroxymyristoyl)glucosamine acyltransferase (U23GAAT), EC 2.3.1.191
   (R)-3-Hydroxytetradecanoyl-[acyl-carrier protein] + UDP-3-O-(3-hydroxytetradecanoyl)-D-glucosamine -> acyl carrier protein + H+ + UDP-2,3-bis(3-hydroxytetradecanoyl)glucosamine  (cytosol)
   Genes: BC30_RS23110

28. Lipid A disaccaride synthase (LPADSS), EC 2.4.1.182
   2,3-Bis(3-hydroxytetradecanoyl)-beta-D-glucosaminyl 1-phosphate + UDP-2,3-bis(3-hydroxytetradecanoyl)glucosamine -> H+ + Lipid A Disaccharide + UDP  (cytosol)
   Genes: WP_000139661.1 or BC30_RS23095

29. Tetraacyldisaccharide 4kinase (TDSK), EC 2.7.1.130
   ATP + Lipid A Disaccharide -> ADP + H+ + 2,3,23-Tetrakis(beta-hydroxymyristoyl)-D-glucosaminyl-1,6-beta-D-glucosamine 1,4-bisphosphate  (cytosol)
   Genes: WP_000570541.1 or BC30_RS19205

30. UDP-sugar hydrolase (USHD), EC 3.6.1.45
   H2O + UDP-2,3-bis(3-hydroxytetradecanoyl)glucosamine -> 2 H+ + 2,3-Bis(3-hydroxytetradecanoyl)-beta-D-glucosaminyl 1-phosphate + UMP  (cytosol)
   Genes: BC30_RS21240

Genes: BC30_RS03380, WP_010917885.1, WP_001301833.1, BC30_RS12595, BC30_RS09680, BC30_RS17510, BC30_RS00170, BC30_RS03335, BC30_RS03345, BC30_RS23000, WP_001302045.1, BC30_RS03340, BC30_RS03350, BC30_RS03370, BC30_RS03375, BC30_RS03330, BC30_RS03360, BC30_RS19190, WP_000011613.1, BC30_RS14975, WP_000922446.1, BC30_RS0124715, WP_000890958.1, BC30_RS05430, BC30_RS16220, WP_000139661.1, BC30_RS23095, WP_000570541.1, BC30_RS19205, BC30_RS23110, BC30_RS23485, WP_000595482.1, BC30_RS21240